Pathway: Galactose metabolism - Vibrio sp. sp1
KEGG pathway vip00052
Organism: Vibrio sp. sp1 (Prokaryotes > Bacteria > other Gammaproteobacteria > Vibrio)
The steps and any description are KEGG's general ones. This genome's genes are matched to them by orthology.
Class: Metabolism > Carbohydrate metabolism

Reactions:
- UDP-alpha-D-galactose <=> UDP-glucose. UDP-glucose <=> UDP-alpha-D-galactose (R00291, EC 5.1.3.2). Catalysed by UDP-glucose 4-epimerase: H9L11_08080, galE (H9L11_21135).
- D-Tagatose 6-phosphate <=> D-Tagatose 1,6-bisphosphate. D-Tagatose 6-phosphate + ATP <=> D-Tagatose 1,6-bisphosphate + ADP (R03236, EC 2.7.1.11). Catalysed by 6-phosphofructokinase 1: pfkA (H9L11_05530).
- D-Tagatose 6-phosphate <=> D-Tagatose 1,6-bisphosphate. CTP + D-Tagatose 6-phosphate <=> CDP + D-Tagatose 1,6-bisphosphate (R03237, EC 2.7.1.11). Catalysed by 6-phosphofructokinase 1: pfkA.
- D-Tagatose 6-phosphate <=> D-Tagatose 1,6-bisphosphate. UTP + D-Tagatose 6-phosphate <=> UDP + D-Tagatose 1,6-bisphosphate (R03238, EC 2.7.1.11). Catalysed by 6-phosphofructokinase 1: pfkA.
- D-Tagatose 6-phosphate <=> D-Tagatose 1,6-bisphosphate. ITP + D-Tagatose 6-phosphate <=> IDP + D-Tagatose 1,6-bisphosphate (R03239, EC 2.7.1.11). Catalysed by 6-phosphofructokinase 1: pfkA.
- alpha-D-Galactosyl-(1->3)-1D-myo-inositol <=> D-Galactose + myo-Inositol. alpha-D-Galactosyl-(1->3)-1D-myo-inositol + H2O <=> myo-Inositol + D-Galactose (R01194, EC 3.2.1.22). Catalysed by alpha-galactosidase: H9L11_12745.
- Raffinose => Sucrose. Raffinose + H2O <=> D-Galactose + Sucrose (R01103, EC 3.2.1.22). Catalysed by alpha-galactosidase: H9L11_12745.
- Sucrose => D-Glucose + D-Fructose. Sucrose + H2O <=> D-Fructose + D-Glucose (R00801, EC 3.2.1.20, 3.2.1.26). Catalysed by alpha-glucosidase: malZ (H9L11_01605); beta-fructofuranosidase: H9L11_23305.
- Raffinose => Melibiose. Raffinose + H2O <=> Melibiose + D-Fructose (R02410, EC 3.2.1.26). Catalysed by beta-fructofuranosidase: H9L11_23305.
- Melibiose => D-Galactose + D-Glucose. Melibiose + H2O <=> D-Galactose + D-Glucose (R01101, EC 3.2.1.22). Catalysed by alpha-galactosidase: H9L11_12745.
- Stachyose => D-Galactose + Raffinose. Stachyose + H2O <=> Raffinose + D-Galactose (R03634, EC 3.2.1.22). Catalysed by alpha-galactosidase: H9L11_12745.
- Stachyose => D-Gal alpha 1->6D-Gal alpha 1->6D-Glucose. Stachyose + H2O <=> D-Gal alpha 1->6D-Gal alpha 1->6D-Glucose + D-Fructose (R03635, EC 3.2.1.26). Catalysed by beta-fructofuranosidase: H9L11_23305.
- D-Gal alpha 1->6D-Gal alpha 1->6D-Glucose => Melibiose + D-Galactose. D-Gal alpha 1->6D-Gal alpha 1->6D-Glucose + H2O <=> D-Galactose + Melibiose (R05549, EC 3.2.1.22). Catalysed by alpha-galactosidase: H9L11_12745.
- D-Glucose 1-phosphate <=> UDP-glucose. UTP + D-Glucose 1-phosphate <=> Diphosphate + UDP-glucose (R00289, EC 2.7.7.9). Catalysed by UTP--glucose-1-phosphate uridylyltransferase: galU (H9L11_04750).
- D-Glucose 1-phosphate <=> alpha-D-Glucose 6-phosphate (R00959, EC 5.4.2.2). Catalysed by phosphoglucomutase: pgm (H9L11_11225).
- 3-beta-D-Galactosyl-sn-glycerol <=> Glycerol + D-Galactose. 3-beta-D-Galactosyl-sn-glycerol + H2O <=> D-Galactose + Glycerol (R01104, EC 3.2.1.22). Catalysed by alpha-galactosidase: H9L11_12745.
- Epimelibiose <=> D-Mannose + D-Galactose. Epimelibiose + H2O <=> D-Mannose + D-Galactose (R01329, EC 3.2.1.22). Catalysed by alpha-galactosidase: H9L11_12745.
- Melibiitol <=> D-Sorbitol + D-Galactose. Melibiitol + H2O <=> D-Sorbitol + D-Galactose (R02926, EC 3.2.1.22). Catalysed by alpha-galactosidase: H9L11_12745.
